One subsystem of AGORA2 Escherichia coli EC1736, a genome-scale metabolic model of Escherichia coli EC1736, version 2.01: 3 reactions and 2 genes.

- 6,7-dihydrobiopterin + proton + Nicotinamide adenine dinucleotide - reduced => Nicotinamide adenine dinucleotide + 5,6,7,8-tetrahydrobiopterin in the cytosol. 6, 7-Dihydropteridine Reductase (EC 1.5.1.34), encoded by ECEC1736_RS22070.
- GTP + Water => 7,8-dihydroneopterin 3-triphosphate(4-) + Formate + proton in the cytosol. GTP Cyclohydrolase I (EC 3.5.4.16), encoded by 1005538.3.2829_1.peg.
- 6,7-dihydrobiopterin + proton + Nicotinamide adenine dinucleotide phosphate - reduced => Nicotinamide adenine dinucleotide phosphate + 5,6,7,8-tetrahydrobiopterin in the cytosol. NADPH:6, 7-Dihydropteridine Oxidoreductase Ec:1.5.1.34, encoded by ECEC1736_RS22070.

Subsystem: Tetrahydrobiopterin metabolism